bin21_SPAdes_re-assembly_contigs.fa_assembly.RAST.mdl (vicru93/Community-scale-metabolic-modelling-in-AD), a genome-scale metabolic model of an organism or community that the file does not name: subsystems with one or two reactions
The model file names no subsystems; reactions are grouped by the subsystem or pathway that their identifiers have in BiGG, VMH, KEGG or MetaCyc, so a group may be only a fragment of its pathway.

Biosynthesis of siderophore group nonribosomal peptides
1. Isochorismate pyruvate-hydrolase, EC 3.3.2.1
   H2O + Isochorismate → Pyruvate + 2,3-Dihydroxy-2,3-dihydrobenzoate  (cytosol)
   Genes: bin21_SPAdes_re-assembly_contigs.fa_assembly.RAST.CDS.1971_mRNA and bin21_SPAdes_re-assembly_contigs.fa_assembly.RAST.CDS.1971

Benzoate degradation
1. (S)-3-Hydroxybutanoyl-CoA:NADP+ oxidoreductase, EC 1.1.1.157
   NADPH + H+ + Acetoacetyl-CoA → NADP + (S)-3-Hydroxybutyryl-CoA  (cytosol)
   Genes: bin21_SPAdes_re-assembly_contigs.fa_assembly.RAST.CDS.117 and bin21_SPAdes_re-assembly_contigs.fa_assembly.RAST.CDS.117_mRNA
2. 4-Carboxymethylbut-3-en-4-olide enol-lactonohydrolase, EC 3.1.1.24
   H2O + 3-oxoadipate-enol-lactone → H+ + 3-Oxoadipate  (cytosol)
   Genes: bin21_SPAdes_re-assembly_contigs.fa_assembly.RAST.CDS.1269_mRNA and bin21_SPAdes_re-assembly_contigs.fa_assembly.RAST.CDS.1269

Amino Acid Metabolism
1. aminopeptidase, EC 3.4.13.18
   H2O + gly-asp-L ⇌ Glycine + L-Aspartate  (cytosol)
   Genes: (bin21_SPAdes_re-assembly_contigs.fa_assembly.RAST.CDS.868 and bin21_SPAdes_re-assembly_contigs.fa_assembly.RAST.CDS.868_mRNA) or (bin21_SPAdes_re-assembly_contigs.fa_assembly.RAST.CDS.1003 and bin21_SPAdes_re-assembly_contigs.fa_assembly.RAST.CDS.1003_mRNA)
2. methionyl aminopeptidase
   H2O + gly-glu-L ⇌ L-Glutamate + Glycine  (cytosol)
   Genes: (bin21_SPAdes_re-assembly_contigs.fa_assembly.RAST.CDS.868 and bin21_SPAdes_re-assembly_contigs.fa_assembly.RAST.CDS.868_mRNA) or (bin21_SPAdes_re-assembly_contigs.fa_assembly.RAST.CDS.1003 and bin21_SPAdes_re-assembly_contigs.fa_assembly.RAST.CDS.1003_mRNA)

glycerol-3-phosphate to cytochrome bo oxidase electron transfer
1. sn-glycerol 3-phosphate:ubiquinone-8 oxidoreductase, EC 1.1.99.5, 1.1.5.3
   Glycerol-3-phosphate + Ubiquinone-8 → Glycerone-phosphate + Ubiquinol-8  (cytosol)
   Genes: bin21_SPAdes_re-assembly_contigs.fa_assembly.RAST.CDS.1903_mRNA and bin21_SPAdes_re-assembly_contigs.fa_assembly.RAST.CDS.1903
2. anaerobic glycerol-3-phosphate dehydrogenase, EC 1.1.99.5, 1.1.5.3
   Glycerol-3-phosphate + 2-Demethylmenaquinone 8 → Glycerone-phosphate + 2-Demethylmenaquinol 8  (cytosol)
   Genes: bin21_SPAdes_re-assembly_contigs.fa_assembly.RAST.CDS.1903_mRNA and bin21_SPAdes_re-assembly_contigs.fa_assembly.RAST.CDS.1903

(aminomethyl)phosphonate degradation
1. diphosphate phosphohydrolase, EC 3.6.1.1
   H2O + PPi → 2 Phosphate + H+  (cytosol)
   Genes: bin21_SPAdes_re-assembly_contigs.fa_assembly.RAST.CDS.168_mRNA and bin21_SPAdes_re-assembly_contigs.fa_assembly.RAST.CDS.168

Murein Recycling
1. murein D,D-endopeptidase (murein4px4p) (periplasm)
   H2O + two disacharide linked murein units, tetrapeptide corsslinked tetrapeptide (A2pm->D-ala) (middle of chain) ⇌ two linked disacharide tetrapeptide murein units (uncrosslinked, middle of chain)  (cytosol)
   Genes: bin21_SPAdes_re-assembly_contigs.fa_assembly.RAST.CDS.545_mRNA and bin21_SPAdes_re-assembly_contigs.fa_assembly.RAST.CDS.545
2. murein D,D-endopeptidase (murein4px4px4p) (periplasm)
   H2O + three disacharide linked murein units (tetrapeptide crosslinked tetrapeptide (A2pm->D-ala) & tetrapeptide corsslinked tetrapeptide (A2pm->D-ala)) (middle of chain) ⇌ three disacharide linked murein units (tetrapeptide crosslinked tetrapeptide (A2pm->D-ala), one uncrosslinked tetrapaptide) (middle of chain)  (cytosol)
   Genes: bin21_SPAdes_re-assembly_contigs.fa_assembly.RAST.CDS.545_mRNA and bin21_SPAdes_re-assembly_contigs.fa_assembly.RAST.CDS.545

Cysteine Metabolism
1. O3-acetyl-L-serine:thiosulfate 2-amino-2-carboxyethyltransferase (reducing, L-cysteine-forming), EC 2.5.1.47, 2.5.1.49
   H2S2O3 + O-Acetyl-L-serine + trdrd → Acetate + H+ + Sulfite + L-Cysteine + trdox  (cytosol)
   Genes: bin21_SPAdes_re-assembly_contigs.fa_assembly.RAST.CDS.1391_mRNA and bin21_SPAdes_re-assembly_contigs.fa_assembly.RAST.CDS.999 and bin21_SPAdes_re-assembly_contigs.fa_assembly.RAST.CDS.999_mRNA and bin21_SPAdes_re-assembly_contigs.fa_assembly.RAST.CDS.1391
2. Adenosine 3',5'-bisphosphate 3'-phosphohydrolase, EC 3.1.3.7
   H2O + Adenosine 3-5-bisphosphate → Phosphate + AMP  (cytosol)

Inositol phosphate metabolism
1. 1D-myo-Inositol 1-phosphate phosphohydrolase, EC 3.1.3.25
   H2O + Inositol 1-phosphate → Phosphate + L-Inositol  (cytosol)
   Genes: bin21_SPAdes_re-assembly_contigs.fa_assembly.RAST.CDS.1242_mRNA and bin21_SPAdes_re-assembly_contigs.fa_assembly.RAST.CDS.1242
2. 1D-myo-Inositol 4-phosphate phosphohydrolase, EC 3.1.3.25
   H2O + Inositol 4-phosphate → Phosphate + L-Inositol  (cytosol)
   Genes: bin21_SPAdes_re-assembly_contigs.fa_assembly.RAST.CDS.1242_mRNA and bin21_SPAdes_re-assembly_contigs.fa_assembly.RAST.CDS.1242

Fatty Acid Degradation
1. Acetyl-CoA:acetyl-CoA C-acetyltransferase, EC 2.3.1.9
   2 Acetyl-CoA ⇌ CoA + Acetoacetyl-CoA  (cytosol)
   Genes: (bin21_SPAdes_re-assembly_contigs.fa_assembly.RAST.CDS.119 and bin21_SPAdes_re-assembly_contigs.fa_assembly.RAST.CDS.1951 and bin21_SPAdes_re-assembly_contigs.fa_assembly.RAST.CDS.1951_mRNA) or bin21_SPAdes_re-assembly_contigs.fa_assembly.RAST.CDS.119

Selenoamino acid metabolism
1. ATP:L-selenomethione S-adenosyltransferase, EC 2.5.1.6
   H2O + ATP + Selenomethionine → Phosphate + PPi + H+ + Se-Adenosylselenomethionine  (cytosol)
   Genes: bin21_SPAdes_re-assembly_contigs.fa_assembly.RAST.CDS.206_mRNA and bin21_SPAdes_re-assembly_contigs.fa_assembly.RAST.CDS.206

glycerol degradation I
1. glycerol transport in/out via diffusion reversible
   Glycerol [cytosol] ⇌ Glycerol [extracellular space]
   Genes: bin21_SPAdes_re-assembly_contigs.fa_assembly.RAST.CDS.761_mRNA and bin21_SPAdes_re-assembly_contigs.fa_assembly.RAST.CDS.761

Riboflavin metabolism
1. ATP:riboflavin 5'-phosphotransferase, EC 2.7.1.26
   ATP + Riboflavin ⇌ ADP + FMN + H+  (cytosol)
   Genes: bin21_SPAdes_re-assembly_contigs.fa_assembly.RAST.CDS.1752
2. ATP:FMN adenylyltransferase, EC 2.7.7.2
   ATP + FMN → PPi + FAD  (cytosol)
   Genes: bin21_SPAdes_re-assembly_contigs.fa_assembly.RAST.CDS.1752

Peptidoglycan Metabolism
1. Undecaprenyl-diphospho-N-acetylmuramoyl-(N-acetylglucosamine)-, EC 6.3.1.2
   ATP + NH3 + Undecaprenyl-diphospho-N-acetylmuramoyl-(N-acetylglucosamine)-L-alanyl-D-glutamyl-L-lysyl-D-alanyl-D-alanine → ADP + Phosphate + H+ + Undecaprenyl-diphospho-N-acetylmuramoyl-(N-acetylglucosamine)-L-alanyl-D-glutaminyl-L-lysyl-D-alanyl-D-alanine  (cytosol)
   Genes: bin21_SPAdes_re-assembly_contigs.fa_assembly.RAST.CDS.1029_mRNA and bin21_SPAdes_re-assembly_contigs.fa_assembly.RAST.CDS.1029

Synthesis and degradation of ketone bodies
1. acetyl-CoA:acetoacetyl-CoA C-acetyltransferase (thioester-hydrolysing, carboxymethyl-forming), EC 2.3.3.10, 4.1.3.5
   H2O + Acetyl-CoA + Acetoacetyl-CoA → CoA + H+ + HMG-CoA  (cytosol)
   Genes: bin21_SPAdes_re-assembly_contigs.fa_assembly.RAST.CDS.253_mRNA and bin21_SPAdes_re-assembly_contigs.fa_assembly.RAST.CDS.253

Purine and Pyrimidine Biosynthesis
1. guanylate kinase (GMP:dATP)
   H+ + dATP + GMP ⇌ GDP + dADP  (cytosol)
   Genes: bin21_SPAdes_re-assembly_contigs.fa_assembly.RAST.CDS.1102_mRNA and bin21_SPAdes_re-assembly_contigs.fa_assembly.RAST.CDS.1102

Citrate cycle (TCA cycle)
1. Succinate:CoA ligase (ADP-forming), EC 6.2.1.5
   ATP + CoA + Succinate ⇌ ADP + Phosphate + Succinyl-CoA  (cytosol)
   Genes: bin21_SPAdes_re-assembly_contigs.fa_assembly.RAST.CDS.65_mRNA and bin21_SPAdes_re-assembly_contigs.fa_assembly.RAST.CDS.65
2. 2-oxoglutarate:ferredoxin oxidoreductase (decarboxylating), EC 1.2.7.3
   CoA + 2-Oxoglutarate + 2 Oxidizedferredoxin → CO2 + H+ + Succinyl-CoA + 2 Reducedferredoxin  (cytosol)
   Genes: bin21_SPAdes_re-assembly_contigs.fa_assembly.RAST.CDS.1213 and bin21_SPAdes_re-assembly_contigs.fa_assembly.RAST.CDS.1298 and bin21_SPAdes_re-assembly_contigs.fa_assembly.RAST.CDS.1215 and bin21_SPAdes_re-assembly_contigs.fa_assembly.RAST.CDS.1299 and bin21_SPAdes_re-assembly_contigs.fa_assembly.RAST.CDS.1214

Lipoic acid metabolism
1. ATP:lipoate adenylyltransferase, EC 2.7.7.63
   ATP + Lipoate → PPi + Lipoyl-AMP  (cytosol)
   Genes: bin21_SPAdes_re-assembly_contigs.fa_assembly.RAST.CDS.2069_mRNA and bin21_SPAdes_re-assembly_contigs.fa_assembly.RAST.CDS.2069
2. ATP:lipoate adenylyltransferase, EC 2.7.7.63
   ATP + (R)-Lipoic acid → PPi + Lipoyl-AMP  (cytosol)
   Genes: bin21_SPAdes_re-assembly_contigs.fa_assembly.RAST.CDS.2069_mRNA and bin21_SPAdes_re-assembly_contigs.fa_assembly.RAST.CDS.2069

Murein Biosynthesis
1. murein D,D-carboxypeptidase (murein5p4p) (periplasm), EC 3.4.16.4
   H2O + two linked disacharide pentapeptide and tetrapeptide murein units (uncrosslinked, middle of chain) ⇌ D-Alanine + two linked disacharide tetrapeptide murein units (uncrosslinked, middle of chain)  (cytosol)
   Genes: bin21_SPAdes_re-assembly_contigs.fa_assembly.RAST.CDS.545_mRNA and bin21_SPAdes_re-assembly_contigs.fa_assembly.RAST.CDS.545
2. murein D,D-carboxypeptidase (murein5px4p) (periplasm), EC 3.4.16.4
   H2O + two disacharide linked murein units, pentapeptide crosslinked tetrapeptide (A2pm->D-ala) (middle of chain) ⇌ D-Alanine + two disacharide linked murein units, tetrapeptide corsslinked tetrapeptide (A2pm->D-ala) (middle of chain)  (cytosol)
   Genes: bin21_SPAdes_re-assembly_contigs.fa_assembly.RAST.CDS.545_mRNA and bin21_SPAdes_re-assembly_contigs.fa_assembly.RAST.CDS.545

superoxide radicals degradation
1. Superoxide:superoxide oxidoreductase, EC 1.15.1.1
   O2 + H2O2 → 2 H+ + 2 O2-  (cytosol)
   Genes: bin21_SPAdes_re-assembly_contigs.fa_assembly.RAST.CDS.1848 and bin21_SPAdes_re-assembly_contigs.fa_assembly.RAST.CDS.1848_mRNA

Oxidoreduction of electron transfer metabolites
1. NADH dehydrogenase (ubiquinone-8 & 3.5 protons), EC 1.6.5.3
   NADH [cytosol] + 4.5 H+ [cytosol] + Ubiquinone-8 [cytosol] → NAD [cytosol] + 3.5 H+ [extracellular space] + Ubiquinol-8 [cytosol]
   Genes: bin21_SPAdes_re-assembly_contigs.fa_assembly.RAST.CDS.710 and bin21_SPAdes_re-assembly_contigs.fa_assembly.RAST.CDS.704_mRNA and bin21_SPAdes_re-assembly_contigs.fa_assembly.RAST.CDS.704 and bin21_SPAdes_re-assembly_contigs.fa_assembly.RAST.CDS.710_mRNA

rubber biosynthesis
1. Farnesyl diphosphate:Isopentenyl diphosphate farnesyl cistransferase, EC 2.5.1.-
   Isopentenyldiphosphate + Farnesyldiphosphate → PPi + H+ + trans,trans,cis-Geranylgeranyl diphosphate  (cytosol)
   Genes: bin21_SPAdes_re-assembly_contigs.fa_assembly.RAST.CDS.396 and bin21_SPAdes_re-assembly_contigs.fa_assembly.RAST.CDS.396_mRNA

Oxidative Phosphorylation
1. glycerol-3-phosphate dehydrogenase (menaquinone-8), EC 1.1.99.5
   Glycerol-3-phosphate + Menaquinone 8 → Glycerone-phosphate + Menaquinol 8  (cytosol)
   Genes: bin21_SPAdes_re-assembly_contigs.fa_assembly.RAST.CDS.1903_mRNA and bin21_SPAdes_re-assembly_contigs.fa_assembly.RAST.CDS.1903
2. NADH dehydrogenase (demethylmenaquinone-8 & 2.8 protons), EC 1.6.5.3
   NAD [cytosol] + 2.8 H+ [extracellular space] + 2-Demethylmenaquinol 8 [cytosol] → NADH [cytosol] + 3.8 H+ [cytosol] + 2-Demethylmenaquinone 8 [cytosol]

glycerol degradation V
1. Phosphoenolpyruvate:glycerone phosphotransferase, EC 2.7.1.121
   Phosphoenolpyruvate + Glycerone ⇌ Pyruvate + Glycerone-phosphate  (cytosol)
   Genes: bin21_SPAdes_re-assembly_contigs.fa_assembly.RAST.CDS.763 and bin21_SPAdes_re-assembly_contigs.fa_assembly.RAST.CDS.766 and bin21_SPAdes_re-assembly_contigs.fa_assembly.RAST.CDS.762

Glutathione metabolism
1. L-cysteinylglycine dipeptidase, EC 3.4.11.2, 3.4.11.23, 3.4.11.1, 3.4.13.-, 3.4.13.18
   H2O + Cys-Gly ⇌ Glycine + L-Cysteine  (cytosol)
   Genes: bin21_SPAdes_re-assembly_contigs.fa_assembly.RAST.CDS.1003 and bin21_SPAdes_re-assembly_contigs.fa_assembly.RAST.CDS.1003_mRNA

Tyrosine metabolism
1. 4-fumarylacetoacetate fumarylhydrolase, EC 3.7.1.2
   H+ + Fumarate + Acetoacetate ⇌ H2O + Fumarylacetoacetate  (cytosol)
   Genes: bin21_SPAdes_re-assembly_contigs.fa_assembly.RAST.CDS.33 and bin21_SPAdes_re-assembly_contigs.fa_assembly.RAST.CDS.33_mRNA

Thiamine metabolism
1. ATP:thiamine diphosphotransferase, EC 2.7.6.2
   ATP + Thiamin → AMP + TPP + H+  (cytosol)
   Genes: bin21_SPAdes_re-assembly_contigs.fa_assembly.RAST.CDS.900_mRNA and bin21_SPAdes_re-assembly_contigs.fa_assembly.RAST.CDS.900

Transport, Peroxisomal
1. Inorganic phosphate transporter, EC 2.A.20.-.-
   Phosphate [cytosol] + H+ [cytosol] → Phosphate [extracellular space] + H+ [extracellular space]
   Genes: bin21_SPAdes_re-assembly_contigs.fa_assembly.RAST.CDS.1240_mRNA and bin21_SPAdes_re-assembly_contigs.fa_assembly.RAST.CDS.1240

acetoin degradation
1. acetyl-CoA:acetoin O-acetyltransferase, EC 2.3.1.190
   NAD + CoA + ACTN ⇌ NADH + Acetyl-CoA + H+ + Acetaldehyde  (cytosol)
   Genes: bin21_SPAdes_re-assembly_contigs.fa_assembly.RAST.CDS.660 and bin21_SPAdes_re-assembly_contigs.fa_assembly.RAST.CDS.660_mRNA

Sulfur metabolism
1. adenosine 3',5'-bisphosphate,sulfite:oxidized-thioredoxin oxidoreductase (3'-phosphoadenosine-5'-phosphosulfate -forming), EC 1.8.4.8
   3-phosphoadenylylsulfate + trdrd → Adenosine 3-5-bisphosphate + H+ + Sulfite + trdox  (cytosol)
   Genes: bin21_SPAdes_re-assembly_contigs.fa_assembly.RAST.CDS.90
2. Sulfite:ferricytochrome-c oxidoreductase, EC 1.8.2.1
   2 Cytochrome c3+ + H2O + Sulfite → 2 Cytochrome c2+ + Sulfate + 3 H+  (cytosol)

Selenocompound metabolism
1. ATP:selenide, water phosphotransferase, EC 2.7.9.3
   H2O + ATP + Selenide → Phosphate + AMP + 2 H+ + Selenophosphate  (cytosol)
   Genes: bin21_SPAdes_re-assembly_contigs.fa_assembly.RAST.CDS.1727

Glycerolipid metabolism
1. ATP:glycerol 3-phosphotransferase, EC 2.7.1.30
   ATP + Glycerol → ADP + H+ + Glycerol-3-phosphate  (cytosol)
   Genes: bin21_SPAdes_re-assembly_contigs.fa_assembly.RAST.CDS.1905 and bin21_SPAdes_re-assembly_contigs.fa_assembly.RAST.CDS.764_mRNA and bin21_SPAdes_re-assembly_contigs.fa_assembly.RAST.CDS.1905_mRNA and bin21_SPAdes_re-assembly_contigs.fa_assembly.RAST.CDS.764
2. D-Glyceraldehyde:NAD+ oxidoreductase, EC 1.2.1.3
   H2O + NAD + D-Glyceraldehyde → NADH + 2 H+ + Glycerate  (cytosol)
   Genes: bin21_SPAdes_re-assembly_contigs.fa_assembly.RAST.CDS.1016 and bin21_SPAdes_re-assembly_contigs.fa_assembly.RAST.CDS.1016_mRNA

Caprolactam degradation
1. epsilon-Caprolactone lactonohydrolase, EC 3.1.1.-, 3.1.1.17
   H2O + 2-Oxepanone ⇌ H+ + 6-Hydroxyhexanoate  (cytosol)
   Genes: bin21_SPAdes_re-assembly_contigs.fa_assembly.RAST.CDS.60 and bin21_SPAdes_re-assembly_contigs.fa_assembly.RAST.CDS.60_mRNA

Vitamin B6 metabolism
1. Pyridoxal 5-phosphate synthase
   L-Glutamine + Glyceraldehyde3-phosphate + D-Ribulose5-phosphate → 3 H2O + Phosphate + Pyridoxal phosphate + L-Glutamate + H+  (cytosol)
   Genes: bin21_SPAdes_re-assembly_contigs.fa_assembly.RAST.CDS.222 and bin21_SPAdes_re-assembly_contigs.fa_assembly.RAST.CDS.222_mRNA and bin21_SPAdes_re-assembly_contigs.fa_assembly.RAST.CDS.221 and bin21_SPAdes_re-assembly_contigs.fa_assembly.RAST.CDS.221_mRNA
2. O-Phospho-4-hydroxy-L-threonine:2-oxoglutarate aminotransferase, EC 2.6.1.52
   2-Oxoglutarate + 4-(Phosphonooxy)-threonine ⇌ L-Glutamate + 2-Oxo-3-hydroxy-4-phosphobutanoate  (cytosol)
   Genes: bin21_SPAdes_re-assembly_contigs.fa_assembly.RAST.CDS.1444_mRNA and bin21_SPAdes_re-assembly_contigs.fa_assembly.RAST.CDS.1444

Nucleotide Metabolism
1. adenylate kinase (Inorganic triphosphate)
   AMP + Triphosphate ⇌ ADP + PPi  (cytosol)
   Genes: bin21_SPAdes_re-assembly_contigs.fa_assembly.RAST.CDS.869_mRNA and bin21_SPAdes_re-assembly_contigs.fa_assembly.RAST.CDS.869

Transport, periplasmatic
1. Uracil permease, EC 2.A.40.-.-
   H+ [extracellular space] + Uracil [extracellular space] ⇌ H+ [cytosol] + Uracil [cytosol]
   Genes: bin21_SPAdes_re-assembly_contigs.fa_assembly.RAST.CDS.931 and bin21_SPAdes_re-assembly_contigs.fa_assembly.RAST.CDS.931_mRNA

beta-Alanine metabolism
1. 3-aminopropanal:NAD+ oxidoreductase, EC 1.2.1.3, 1.2.1.19, 1.2.1.5, 1.2.1.-
   NADH + 2 H+ + beta-Alanine ⇌ H2O + NAD + 3-Aminopropanal  (cytosol)
   Genes: bin21_SPAdes_re-assembly_contigs.fa_assembly.RAST.CDS.1016 and bin21_SPAdes_re-assembly_contigs.fa_assembly.RAST.CDS.1016_mRNA

Aminobenzoate degradation
1. 4-Nitrophenyl phosphate phosphohydrolase, EC 3.1.3.41, 3.1.3.2, 3.1.3.1
   H2O + 4-Nitrophenyl phosphate → Phosphate + PNP  (cytosol)
   Genes: bin21_SPAdes_re-assembly_contigs.fa_assembly.RAST.CDS.1720_mRNA and bin21_SPAdes_re-assembly_contigs.fa_assembly.RAST.CDS.1012_mRNA and bin21_SPAdes_re-assembly_contigs.fa_assembly.RAST.CDS.2096 and bin21_SPAdes_re-assembly_contigs.fa_assembly.RAST.CDS.1720 and bin21_SPAdes_re-assembly_contigs.fa_assembly.RAST.CDS.1890_mRNA and bin21_SPAdes_re-assembly_contigs.fa_assembly.RAST.CDS.2096_mRNA and bin21_SPAdes_re-assembly_contigs.fa_assembly.RAST.CDS.1012 and bin21_SPAdes_re-assembly_contigs.fa_assembly.RAST.CDS.1890

9-decynoate biosynthesis
1. acyl-[acyl-carrier-protein] synthetase  (n-C10:0), EC 6.2.1.20
   ATP + Decanoate + ACP → PPi + AMP + H+ + Decanoyl-ACP  (cytosol)
   Genes: bin21_SPAdes_re-assembly_contigs.fa_assembly.RAST.CDS.64 and bin21_SPAdes_re-assembly_contigs.fa_assembly.RAST.CDS.64_mRNA

Cofactor and Prosthetic Group Metabolism
1. hydrogen peroxide reductase (thioredoxin), EC 1.11.1.-
   H2O2 + trdrd → 2 H2O + trdox  (cytosol)
   Genes: bin21_SPAdes_re-assembly_contigs.fa_assembly.RAST.CDS.1711 and bin21_SPAdes_re-assembly_contigs.fa_assembly.RAST.CDS.46_mRNA and bin21_SPAdes_re-assembly_contigs.fa_assembly.RAST.CDS.1711_mRNA and bin21_SPAdes_re-assembly_contigs.fa_assembly.RAST.CDS.46

sedoheptulose bisphosphate bypass
1. ATP:Sedoheptulose 7-phosphate 1-phosphotransferase, EC 2.7.1.11
   ATP + Sedoheptulose7-phosphate → ADP + H+ + Sedoheptulose 1,7-bisphosphate  (cytosol)
   Genes: bin21_SPAdes_re-assembly_contigs.fa_assembly.RAST.CDS.131 and bin21_SPAdes_re-assembly_contigs.fa_assembly.RAST.CDS.1355_mRNA and bin21_SPAdes_re-assembly_contigs.fa_assembly.RAST.CDS.1355 and bin21_SPAdes_re-assembly_contigs.fa_assembly.RAST.CDS.131_mRNA and bin21_SPAdes_re-assembly_contigs.fa_assembly.RAST.CDS.1280 and bin21_SPAdes_re-assembly_contigs.fa_assembly.RAST.CDS.1280_mRNA

Nucleotide Salvage Pathway
1. Nucleoside triphosphate pyrophosphorylase (dttp), EC 3.6.1.-
   H2O + TTP → PPi + 2 H+ + dTMP  (cytosol)
   Genes: bin21_SPAdes_re-assembly_contigs.fa_assembly.RAST.CDS.859_mRNA and bin21_SPAdes_re-assembly_contigs.fa_assembly.RAST.CDS.859
2. ATP aminohydrolase, EC 3.5.4.18
   H2O + ATP + H+ → NH3 + ITP  (cytosol)

Phenylalanine metabolism
1. L-Phenylalanine:2-oxoglutarate aminotransferase, EC 2.6.1.1, 2.6.1.9, 2.6.1.5, 2.6.1.58, 2.6.1.57
   2-Oxoglutarate + L-Phenylalanine ⇌ L-Glutamate + Phenylpyruvate  (cytosol)
   Genes: (bin21_SPAdes_re-assembly_contigs.fa_assembly.RAST.CDS.413_mRNA and bin21_SPAdes_re-assembly_contigs.fa_assembly.RAST.CDS.413) or (bin21_SPAdes_re-assembly_contigs.fa_assembly.RAST.CDS.1623 and bin21_SPAdes_re-assembly_contigs.fa_assembly.RAST.CDS.1623_mRNA)

molybdenum cofactor biosynthesis
1. [c0], EC 4.6.1.17
   H2O + (8S)-3',8-cyclo-7,8-dihydroguanosine 5'-triphosphate ⇌ PPi + 8-amino-2,12,12-trihydroxy-4,4a,5a,6,9,10,11,11a,12,12a-decahydro-[1,3,2]dioxaphosphinino[4',5':5,6]pyrano[3,2-g]pteridine 2-oxide  (cytosol)
   Genes: bin21_SPAdes_re-assembly_contigs.fa_assembly.RAST.CDS.1438_mRNA and bin21_SPAdes_re-assembly_contigs.fa_assembly.RAST.CDS.1438
2. adenylyl-molybdopterin:molybdate molybdate transferase (AMP-forming), EC 2.10.1.1
   H+ + Molybdate + 5'-O-{[({[(5aR,8R,9aR)-2-amino-4-oxo-6-sulfanyl-7-sulfido-3,5,5a,8,9a,10-hexahydro-4H-pyrano[3,2-g]pteridin-8-yl]methoxy}phosphinato)oxy]phosphinato}adenosine → H2O + AMP + Mo-molybdopterin  (cytosol)
   Genes: bin21_SPAdes_re-assembly_contigs.fa_assembly.RAST.CDS.1142_mRNA and bin21_SPAdes_re-assembly_contigs.fa_assembly.RAST.CDS.1436_mRNA and bin21_SPAdes_re-assembly_contigs.fa_assembly.RAST.CDS.1437 and bin21_SPAdes_re-assembly_contigs.fa_assembly.RAST.CDS.1142 and bin21_SPAdes_re-assembly_contigs.fa_assembly.RAST.CDS.1436

biotin biosynthesis I
1. 3-oxo-pimeloyl-[acp] methyl ester reductase, EC 1.1.1.100
   NADPH + H+ + 3-Ketopimeloyl-ACP-methyl-esters ⇌ NADP + 3-hydroxypimeloyl-ACP-methyl-esters  (cytosol)
   Genes: bin21_SPAdes_re-assembly_contigs.fa_assembly.RAST.CDS.18 and bin21_SPAdes_re-assembly_contigs.fa_assembly.RAST.CDS.18_mRNA

pyruvate fermentation to acetate and lactate I
1. pyruvate:NAD+ 2-oxidoreductase (CoA-acetylating), EC 2.3.1.12, 1.2.1.-, 1.2.4.1, 1.8.1.4
   NAD + CoA + Pyruvate ⇌ NADH + CO2 + Acetyl-CoA  (cytosol)
   Genes: bin21_SPAdes_re-assembly_contigs.fa_assembly.RAST.CDS.478_mRNA and bin21_SPAdes_re-assembly_contigs.fa_assembly.RAST.CDS.661_mRNA and bin21_SPAdes_re-assembly_contigs.fa_assembly.RAST.CDS.661 and bin21_SPAdes_re-assembly_contigs.fa_assembly.RAST.CDS.662 and bin21_SPAdes_re-assembly_contigs.fa_assembly.RAST.CDS.662_mRNA and bin21_SPAdes_re-assembly_contigs.fa_assembly.RAST.CDS.478

S-methyl-5'-thioadenosine degradation III
1. S-methyl-5'-thioadenosine amidohydrolase, EC 3.5.4.31
   H2O + H+ + 5-Methylthioadenosine ⇌ NH3 + 5'-Deoxy-5'-methylthioinosine  (cytosol)
   Genes: bin21_SPAdes_re-assembly_contigs.fa_assembly.RAST.CDS.82 or (bin21_SPAdes_re-assembly_contigs.fa_assembly.RAST.CDS.935 and bin21_SPAdes_re-assembly_contigs.fa_assembly.RAST.CDS.82)

coenzyme B/coenzyme M regeneration III (coenzyme F420-dependent)
1. [c0], EC 1.8.98.4
   CoM-S-S-CoB + 2 Reduced-Factor-F420 + 2 Oxidizedferredoxin → 4 H+ + CoM + HTP + 2 Oxidized-Factor-F420 + 2 Reducedferredoxin  (cytosol)
   Genes: bin21_SPAdes_re-assembly_contigs.fa_assembly.RAST.CDS.1138_mRNA and bin21_SPAdes_re-assembly_contigs.fa_assembly.RAST.CDS.1138 and bin21_SPAdes_re-assembly_contigs.fa_assembly.RAST.CDS.1139 and bin21_SPAdes_re-assembly_contigs.fa_assembly.RAST.CDS.1139_mRNA

bis(tungstenpterin) cofactor biosynthesis
1. tungstate transport via ABC system (periplasm), EC 7.3.2.g
   H2O [cytosol] + ATP [cytosol] + tungstate [extracellular space] → ADP [cytosol] + Phosphate [cytosol] + H+ [cytosol] + tungstate [cytosol]
   Genes: bin21_SPAdes_re-assembly_contigs.fa_assembly.RAST.CDS.1441_mRNA and bin21_SPAdes_re-assembly_contigs.fa_assembly.RAST.CDS.1442_mRNA and bin21_SPAdes_re-assembly_contigs.fa_assembly.RAST.CDS.1442 and bin21_SPAdes_re-assembly_contigs.fa_assembly.RAST.CDS.1441

ATP biosynthesis
1. F(1)-ATPase, EC 7.1.2.2, 3.6.3.14
   ADP [cytosol] + Phosphate [cytosol] + 4 H+ [extracellular space] ⇌ H2O [cytosol] + ATP [cytosol] + 3 H+ [cytosol]
   Genes: bin21_SPAdes_re-assembly_contigs.fa_assembly.RAST.CDS.530 and bin21_SPAdes_re-assembly_contigs.fa_assembly.RAST.CDS.525 and bin21_SPAdes_re-assembly_contigs.fa_assembly.RAST.CDS.525_mRNA and bin21_SPAdes_re-assembly_contigs.fa_assembly.RAST.CDS.532_mRNA and bin21_SPAdes_re-assembly_contigs.fa_assembly.RAST.CDS.532 and bin21_SPAdes_re-assembly_contigs.fa_assembly.RAST.CDS.529 and bin21_SPAdes_re-assembly_contigs.fa_assembly.RAST.CDS.530_mRNA and bin21_SPAdes_re-assembly_contigs.fa_assembly.RAST.CDS.529_mRNA

Transport, Outer Membrane Porin
1. cobalt (Co+2) transport via diffusion (extracellular to periplasm)
   Co2+ [cytosol] ⇌ Co2+ [extracellular space]
   Genes: bin21_SPAdes_re-assembly_contigs.fa_assembly.RAST.CDS.1582 and bin21_SPAdes_re-assembly_contigs.fa_assembly.RAST.CDS.1582_mRNA
2. thiosulfate transport via diffusion (extracellular to periplasm)
   H2S2O3 [cytosol] ⇌ H2S2O3 [extracellular space]

Entner-Doudoroff pathway III (semi-phosphorylative)
1. RXN-3443, EC 1.2.1.3
   H2O + NAD + Glyceraldehyde3-phosphate → NADH + 2 H+ + 3-Phosphoglycerate  (cytosol)
   Genes: bin21_SPAdes_re-assembly_contigs.fa_assembly.RAST.CDS.1016 and bin21_SPAdes_re-assembly_contigs.fa_assembly.RAST.CDS.1016_mRNA

thioredoxin pathway
1. NADPH-thioredoxin reductase, EC 1.8.1.9
   NADP + Red-Thioredoxin ⇌ NADPH + H+ + Ox-Thioredoxin  (cytosol)
   Genes: bin21_SPAdes_re-assembly_contigs.fa_assembly.RAST.CDS.1309_mRNA and bin21_SPAdes_re-assembly_contigs.fa_assembly.RAST.CDS.251 and bin21_SPAdes_re-assembly_contigs.fa_assembly.RAST.CDS.251_mRNA and bin21_SPAdes_re-assembly_contigs.fa_assembly.RAST.CDS.1309

glycogen degradation I
1. maltodextrin phosphorylase, EC 2.4.1.1
   Phosphate + Maltotetraose ⇌ Glucose-1-phosphate + Amylotriose  (cytosol)
   Genes: bin21_SPAdes_re-assembly_contigs.fa_assembly.RAST.CDS.1364_mRNA and bin21_SPAdes_re-assembly_contigs.fa_assembly.RAST.CDS.1364

thiazole component of thiamine diphosphate biosynthesis I
1. cysteine:[ThiI sulfur-carrier protein]-L-cysteine sulfurtransferase desulfurase
   L-Cysteine + Sulfur-Carrier-Proteins-ThiI → L-Alanine + C15812  (cytosol)
   Genes: bin21_SPAdes_re-assembly_contigs.fa_assembly.RAST.CDS.1590

Transport, Mitochondrial
1. pyruvate reversible transport via proton symport
   Pyruvate [extracellular space] + H+ [extracellular space] ⇌ Pyruvate [cytosol] + H+ [cytosol]
2. TYRt6, EC 2.A.3.1.-
   H+ [extracellular space] + L-Tyrosine [extracellular space] → H+ [cytosol] + L-Tyrosine [cytosol]

Valine, leucine and isoleucine biosynthesis
1. 2-Oxo-4-methyl-3-carboxypentanoate decarboxylation
   H+ + 2-isopropyl-3-oxosuccinate → CO2 + 4MOP  (cytosol)
2. acetyl-CoA:3-methyl-2-oxobutanoate C-acetyltransferase (thioester-hydrolysing, carboxymethyl-forming), EC 2.3.3.13, 4.1.3.12
   H2O + Acetyl-CoA + 3-Methyl-2-oxobutanoate → 2-Isopropylmalate + CoA + H+  (cytosol)

aminopropanol phosphate biosynthesis II
1. L-2-amino-3-oxobutanoate decarboxylation (spontaneous)
   H+ + L-2-Amino-acetoacetate → CO2 + Aminoacetone  (cytosol)

Transport, Nuclear
1. CO2 transporter via diffusion
   CO2 [extracellular space] ⇌ CO2 [cytosol]
2. CoA transporter
   CoA [extracellular space] → CoA [cytosol]

L-lysine degradation VII
1. RXN-8243
   H2O2 + 2-Oxo-6-aminocaproate → H2O + CO2 + 5-Aminopentanoate  (cytosol)

superpathway of (Kdo)2-lipid A biosynthesis
1. D-arabinose-5-phosphate aldose-ketose-isomerase, EC 5.3.1.13
   D-Ribulose5-phosphate → D-Arabinose5-phosphate  (cytosol)

Threonine and Lysine Metabolism
1. diaminopimelate dehydrogenase
   NADPH + NH3 + 2 H+ + tetrahydrodipicolinate → NADP + meso-2,6-Diaminopimelate  (cytosol)
2. L-aminoadipate-semialdehyde dehydrogenase (NADH)
   ATP + NADH + L-2-Aminoadipate → NAD + PPi + AMP + 2-Aminoadipate 6-semialdehyde  (cytosol)

Valine, leucine, and isoleucine metabolism
1. 3-isopropylmalate dehydrogenase
   NAD + 2-Isopropylmalate → NADH + CO2 + 4MOP  (cytosol)

L-lysine biosynthesis I
1. L-Aspartate-4-semialdehyde hydro-lyase (adding pyruvate and cyclizing), EC 4.2.1.52
   Pyruvate + L-Aspartate4-semialdehyde → Dihydrodipicolinate + 2 H2O + H+  (cytosol)

Teichoic acid biosynthesis
1. trans-hexaprenyltranstransferase, EC 2.5.1.30, 2.5.1.-
   all-trans-Hexaprenyl diphosphate + Isopentenyldiphosphate → PPi + H+ + all-trans-Heptaprenyl diphosphate  (cytosol)

Phenylalanine, tyrosine and tryptophan biosynthesis
1. Chorismate pyruvatemutase, EC 5.4.99.5
   Chorismate → Prephenate  (cytosol)
2. prephenate hydro-lyase (decarboxylating; phenylpyruvate-forming), EC 4.2.1.91, 4.2.1.51
   H+ + Prephenate → H2O + CO2 + Phenylpyruvate  (cytosol)

L-glutamate degradation V (via hydroxyglutarate)
1. rxn11732, EC 1.1.1.95
   NADH + 2-Oxoglutarate + H+ → 2-Hydroxyglutarate + NAD  (cytosol)

NAD de novo biosynthesis IV (anaerobic)
1. L-aspartate : fumarate oxidoreductase (deaminating), EC 1.4.3.16
   L-Aspartate + Fumarate → Succinate + H+ + Iminoaspartate  (cytosol)

L-isoleucine degradation I
1. (S)-3-methyl-2-oxopentanoate:NAD+ 2-oxidoreductase (CoA-methylbutanoylating), EC 1.2.1.-, 1.2.1.25
   NADH + CO2 + 2-Methylbutyryl-CoA → NAD + CoA + 3MOP  (cytosol)

Fatty acid synthesis
1. Fatty acid biosynthesis (n-C18:0)
   16 NADPH + 15 H+ + Acetoacetyl-ACP + 7 Malonyl-acyl-carrierprotein- → 8 H2O + 16 NADP + 7 CO2 + 7 ACP + Octadecanoyl-ACP  (cytosol)